1386087.3 (emmamglass/PATHGENN): Drug metabolism - other enzymes
Organism: Neisseria meningitidis LNP21362
5 reactions and 3 genes.
The model file names no subsystems; reactions are grouped by the subsystem or pathway that their identifiers have in BiGG, VMH, KEGG or MetaCyc, so a group may be only a fragment of its pathway.
Identifiers like nme:NMB2047 are KEGG genes, often of other species, which seem to stand in for this genome's matching genes.

1. 6-Methylthiopurine 5'-Monophosphate Ribonucleotide:Diphosphate Phospho-D-Ribosyltransferase, EC 2.4.2.8
   6-Methylmercaptopurine + PRPP ⇌ 6-Methylthioinosine-5'-monophosphate + PPi + H+  (cytosol)
   Genes: nme:NMB2047

2. 6-Thioinosine 5'-Monophosphate:Diphosphate Phospho-D-Ribosyltransferase, EC 2.4.2.8
   Mercaptopurine + PRPP ⇌ 6-Thioinosine 5'-monophosphate + PPi + H+  (cytosol)
   Genes: nme:NMB2047

3. 6-thioinosine 5'-monophosphate:NAD+ oxidoreductase, EC 1.1.1.205
   6-Thioinosine 5'-monophosphate + H2O + NAD ⇌ 6-Thioxanthine 5'-monophosphate + NADH + H+  (cytosol)
   Genes: nme:NMB1201

4. 6-Thioxanthine 5'-Monophosphate:L-Glutamine Amido-Ligase (Amp-Forming), EC 6.3.5.2
   6-Thioxanthine 5'-monophosphate + H2O + ATP + L-Glutamine ⇌ 6-Thioguanosine monophosphate + PPi + AMP + L-Glutamate + 3 H+  (cytosol)
   Genes: nme:NMB1920

5. 6-Thioguanosine Monophosphate:Diphosphate Phospho-D-Ribosyltransferase, EC 2.4.2.8
   Thioguanine + PRPP ⇌ PPi + H+ + 6-Thioguanosine monophosphate  (cytosol)
   Genes: nme:NMB2047

Genes: nme:NMB1920, nme:NMB1201, nme:NMB2047